One subsystem of metaCycRxns (SysBioChalmers/RAVEN), a genome-scale metabolic model of an organism or community that the file does not name: 9 reactions.

1. RXN-18063
   n CPD-19351 -> CPD-19352 + n-1 PROTON + n-1 UNDECAPRENYL-DIPHOSPHATE

2. RXN-18064
   GlcNAc-(1->4)-MurNAc-pentapeptide-diphosphoundecaprenol + CPD-19352 + H2O -> Bacillus-Teichuronic-Peptidoglycan + (2Z,6Z,10Z,14Z,18Z,22Z,26Z,30Z,34E,38E)-3,7,11,15,19,23,27,31,35,39,43-undecamethyltetratetraconta-2,6,10,14,18,22,26,30,34,38,42-undecaen-1-yl phosphate + 2 H+ + Bactoprenyl diphosphate

3. RXN-14571, EC 2.7.8.40
   UDP-GalNAc + (2Z,6Z,10Z,14Z,18Z,22Z,26Z,30Z,34E,38E)-3,7,11,15,19,23,27,31,35,39,43-undecamethyltetratetraconta-2,6,10,14,18,22,26,30,34,38,42-undecaen-1-yl phosphate -> 2-acetamido-2-deoxy-1-O-{[({[(2Z,6Z,10Z,14Z,18Z,22Z,26Z,30Z,34E,38E)-3,7,11,15,19,23,27,31,35,39,43-undecamethyltetratetraconta-2,6,10,14,18,22,26,30,34,38,42-undecaen-1-yl]oxy}phosphinato)oxy]phosphinato}-alpha-D-galactopyranose + UMP

4. RXN-18065
   UDP-GalNAc + 2-acetamido-2-deoxy-1-O-{[({[(2Z,6Z,10Z,14Z,18Z,22Z,26Z,30Z,34E,38E)-3,7,11,15,19,23,27,31,35,39,43-undecamethyltetratetraconta-2,6,10,14,18,22,26,30,34,38,42-undecaen-1-yl]oxy}phosphinato)oxy]phosphinato}-alpha-D-galactopyranose -> N-acetyl-alpha-D-galactosaminyl-(1->6)-N-acetyl-alpha-D-galactosaminyl-diphospho-ditrans,octacis-undecaprenol + H+ + UDP

5. RXN-18066
   N-acetyl-alpha-D-galactosaminyl-(1->6)-N-acetyl-alpha-D-galactosaminyl-diphospho-ditrans,octacis-undecaprenol + UDPglucuronate -> beta-D-GlcA-(1->3)-alpha-D-GalNAc-(1->6)-alpha-D-GalNAc-PP-Und + H+ + UDP
   Evidence: PMID 16946469, 18596046

6. RXN-18067
   beta-D-GlcA-(1->3)-alpha-D-GalNAc-(1->6)-alpha-D-GalNAc-PP-Und + UDPglucuronate -> beta-D-GlcA-(1->4)-beta-D-GlcA-(1->3)-alpha-D-GalNAc-(1->6)-alpha-D-GalNAc-PP-Und + H+ + UDP
   Evidence: PMID 16946469, 18596046

7. TRANS-RXN-322
   ->

8. UDPglucose:NAD+ oxidoreductase, EC 1.1.1.22
   UDP-glucose + 2 NAD + H2O -> 2 NADH + 3 H+ + UDPglucuronate

9. UDP-N-acetyl-D-glucosamine 4-epimerase, EC 5.1.3.7
   UDP-N-acetylglucosamine <-> UDP-GalNAc

Subsystem: teichuronic acid biosynthesis (B. subtilis 168)